Tryptophan metabolism - Stutzerimonas stutzeri A1501
KEGG pathway psa00380
Organism: Stutzerimonas stutzeri A1501 (Prokaryotes > Bacteria > other Gammaproteobacteria > Stutzerimonas)
Derived from the reference map by orthology, which does not show that the pathway is active here.
Class: Metabolism > Amino acid metabolism

[Reactions]
3-Hydroxyanthranilate => Cinnavalininate. 2 3-Hydroxyanthranilate + 4 Oxygen <=> Cinnavalininate + 2 Superoxide + 2 Hydrogen peroxide + 2 H+ (R02670, EC 1.11.1.21, 1.11.1.6). Catalysed by catalase: katE (PST_0039), katA (PST_0811), katB (PST_3568); catalase-peroxidase: katG (PST_1629).
3-Hydroxykynurenamine => 4,8-Dihydroxyquinoline. 3-Hydroxykynurenamine + Oxygen <=> 4,8-Dihydroxyquinoline + Ammonia + Hydrogen peroxide (R04907, EC 1.4.3.4). Catalysed by monoamine oxidase: PST_1610.
2-Oxoadipate => Glutaryl-CoA. 2-Oxoadipate + CoA + NAD+ <=> Glutaryl-CoA + CO2 + NADH + H+ (R01933, EC 1.2.1.-). Catalysed by dihydrolipoyl dehydrogenase: lpdG (PST_1877); 2-oxoglutarate dehydrogenase E2 component (dihydrolipoamide succinyltransferase): sucB (PST_1876).
Glutaryl-CoA => Crotonoyl-CoA. Glutaryl-CoA + Electron-transferring flavoprotein <=> Crotonoyl-CoA + Reduced electron-transferring flavoprotein + CO2 (R02488, EC 1.3.8.6). Catalysed by glutaryl-CoA dehydrogenase: gcdH (PST_0442).
Crotonoyl-CoA => (S)-3-Hydroxybutanoyl-CoA. (S)-3-Hydroxybutanoyl-CoA <=> Crotonoyl-CoA + H2O (R03026, EC 4.2.1.17). Catalysed by enoyl-CoA hydratase: fadB1x (PST_1925); 3-hydroxyacyl-CoA dehydrogenase / enoyl-CoA hydratase / 3-hydroxybutyryl-CoA epimerase / enoyl-CoA isomerase: faoA (PST_1726).
(S)-3-Hydroxybutanoyl-CoA => Acetoacetyl-CoA. (S)-3-Hydroxybutanoyl-CoA + NAD+ <=> Acetoacetyl-CoA + NADH + H+ (R01975, EC 1.1.1.35). Catalysed by 3-hydroxyacyl-CoA dehydrogenase / enoyl-CoA hydratase / 3-hydroxybutyryl-CoA epimerase / enoyl-CoA isomerase: faoA.
Acetoacetyl-CoA => Acetyl-CoA. 2 Acetyl-CoA <=> CoA + Acetoacetyl-CoA (R00238, EC 2.3.1.9). Catalysed by acetyl-CoA C-acetyltransferase: phaA (PST_0684), fadAx (PST_1916), PST_3220.
5-Hydroxykynurenamine => 4,6-Dihydroxyquinoline. 5-Hydroxykynurenamine + H2O + Oxygen <=> 4,6-Dihydroxyquinoline + Ammonia + Hydrogen peroxide + H2O (R04908, EC 1.4.3.4). Catalysed by monoamine oxidase: PST_1610.
Serotonin => 5-Hydroxyindoleacetaldehyde. Serotonin + H2O + Oxygen <=> 5-Hydroxyindoleacetaldehyde + Ammonia + Hydrogen peroxide (R02908, EC 1.4.3.4). Catalysed by monoamine oxidase: PST_1610.
Tryptamine => Indole-3-acetaldehyde. Tryptamine + H2O + Oxygen <=> Indole-3-acetaldehyde + Ammonia + Hydrogen peroxide (R02173, EC 1.4.3.4). Catalysed by monoamine oxidase: PST_1610.
